Cardiolipin Biosynthesis CL(8:0/11:0/12:0/i-14:0) (SMP0667329)

Organism: Rattus norvegicus
Category: Metabolite Pathway / Metabolic
Propagated by homology from SMP0226405

Description
Cardiolipin (CL) is an important component of the inner mitochondrial membrane where it constitutes about 20% of the total lipid composition. It is essential for the optimal function of numerous enzymes that are involved in mitochondrial energy metabolism (Wikipedia). Cardiolipin biosynthesis occurs mainly in the mitochondria, but there also exists an alternative synthesis route for CDP-diacylglycerol that takes place in the endoplasmic reticulum. This second route may supplement this pathway. All membrane-localized enzymes are coloured dark green in the image. First, dihydroxyacetone phosphate (or glycerone phosphate) from glycolysis is used by the cytosolic enzyme glycerol-3-phosphate dehydrogenase [NAD(+)] to synthesize sn-glycerol 3-phosphate. Second, the mitochondrial outer membrane enzyme glycerol-3-phosphate acyltransferase esterifies an acyl-group to the sn-1 position of sn-glycerol 3-phosphate to form 1-acyl-sn-glycerol 3-phosphate (lysophosphatidic acid or LPA). Third, the enzyme 1-acyl-sn-glycerol-3-phosphate acyltransferase converts LPA into phosphatidic acid (PA or 1,2-diacyl-sn-glycerol 3-phosphate) by esterifying an acyl-group to the sn-2 position of the glycerol backbone. PA is then transferred to the inner mitochondrial membrane to continue cardiolipin synthesis. Fourth, magnesium-dependent phosphatidate cytidylyltransferase catalyzes the conversion of PA into CDP-diacylglycerol. Fifth, CDP-diacylglycerol--glycerol-3-phosphate 3-phosphatidyltransferase synthesizes phosphatidylglycerophosphate (PGP). Sixth, phosphatidylglycerophosphatase and protein-tyrosine phosphatase dephosphorylates PGP to form phosphatidylglycerol (PG). Last, cardiolipin synthase catalyzes the synthesis of cardiolipin by transferring a phosphatidyl group from a second CDP-diacylglycerol to PG. It requires a divalent metal cation cofactor.

References
PMID 15057822, PMID 22673903, PMID 15489334, PMID 15632090